One subsystem of blankName (saracardoso/Metabolic_Models), a genome-scale metabolic model of Homo sapiens: 21 reactions and 29 genes.

- ATP + galactose -> ADP + alpha-D-galactose-1-phosphate + H+ in the cytosol. MAR04130 (EC 2.7.1.6), encoded by GALK1 or GALK2. Closed in the default model.
- alpha-D-galactose-1-phosphate + H+ + UTP -> PPi + UDP-galactose in the cytosol. MAR08767 (EC 2.7.7.12), encoded by GALT. Closed in the default model.
- UDP-galactose <-> UDP-glucose in the cytosol. MAR04128 (EC 5.1.3.2), encoded by GALE. PMID 191453, 845161.
- galactose-1-phosphate + UDP-glucose -> glucose-1-phosphate + UDP-galactose in the cytosol. MAR04132 (EC 2.7.7.12), encoded by GALT. PMID 10993714. Closed in the default model.
- glucose-1-phosphate + H+ + UTP -> PPi + UDP-glucose in the cytosol. MAR03944 (EC 2.7.7.9), encoded by UGP2. PMID 223665, 4433565, 4436332, 6318818, 6320876, 8612650.
- glucose-1-phosphate + UDP-galactose -> alpha-D-galactose-1-phosphate + UDP-glucose in the cytosol. MAR04131 (EC 2.7.7.12), encoded by GALT. Closed in the default model.
- H2O + sucrose -> fructose + glucose in the extracellular. MAR04303 (EC 3.2.1.10, 3.2.1.20, 3.2.1.48), encoded by SI or GAA or GANC or MGAM. PMID 12055199.
- 3-keto-beta-D-galactose + glucose -> 3-ketolactose + H2O in the extracellular. MAR04832 (EC 3.2.1.23), encoded by LCT and GLB1L and GLB1 and TMPPE. PMID 3109378. Closed in the default model.
- lactose + NAD+ <-> 3-ketolactose + H+ + NADH in the extracellular. MAR04831 (EC 1.1.99.13), no gene assigned.
- ATP + galactose -> ADP + galactose-1-phosphate + H+ in the cytosol. MAR04414 (EC 2.7.1.6), encoded by GALK1 or GALK2 or FAM227B. PMID 8908517. Closed in the default model.
- H2O + lactose -> galactose + glucose in the extracellular. MAR04415 (EC 3.2.1.23, 3.2.1.108), encoded by LCT and GLB1L and GLB1 and TMPPE. PMID 6786877. Closed in the default model.
- galactosylglycerol + H2O -> galactose + glycerol in the extracellular. MAR04416 (EC 3.2.1.22, 3.2.1.23), encoded by GLA or GLB1 or RPL36A. PMID 3569296.
- glucose + UDP-galactose -> H+ + lactose + UDP in the Golgi apparatus. MAR07674 (EC 2.4.1.22), encoded by B4GALT1 or B4GALT2 or LALBA. Closed in the default model.
- ATP + D-tagatose -> ADP + D-tagatose-6-phosphate + H+ in the cytosol. MAR08761 (EC 2.7.1.3), encoded by KHK.
- CDP + H+ + tagatose-1,6-bisphosphate <-> CTP + D-tagatose-6-phosphate in the cytosol. MAR04774 (EC 2.7.1.11), encoded by PFKP or PFKL or PFKM. PMID 131802, 1810251, 193556, 2987258, 6091737.
- D-tagatose-6-phosphate + ITP <-> H+ + IDP + tagatose-1,6-bisphosphate in the cytosol. MAR04775 (EC 2.7.1.11), encoded by PFKP or PFKL or PFKM. PMID 131802, 1810251.
- D-tagatose-6-phosphate <-> DHAP + glyceraldehyde in the cytosol. MAR08762 (EC 4.1.2.13), encoded by ALDOC or ALDOB or ALDOA or LOC112694756.
- D-Tagatose 1-Phosphate <-> DHAP + glyceraldehyde in the cytosol. D-Tagatose 1-Phosphate D-Glyceraldehyde-3-Phosphate-Lyase (EC 4.1.2.13), encoded by ALDOB. PMID 2996495, 6284103, 6298387.
- H2O + lactose -> galactose + glucose in the lysosome. MAR08764 (EC 3.2.1.108), encoded by LCT. Closed in the default model.
- galactose + H+ + NADPH <-> galactitol + NADP+ in the cytosol. MAR08766 (EC 1.1.1.21), encoded by AKR1B1 or AKR1B10.
- ATP + D-tagatose -> ADP + H+ + D-Tagatose 1-Phosphate in the cytosol. Ketohexokinase (D-Tagatose) (EC 2.7.1.3), encoded by KHK. PMID 2996495, 6284103, 6298387.

Subsystem: Galactose metabolism